Cardiolipin Biosynthesis CL(22:5(7Z,10Z,13Z,16Z,19Z)/22:6(4Z,7Z,10Z,13Z,16Z,19Z)/16:0/22:5(4Z,7Z,10Z,13Z,16Z)) (SMP0287725)

Organism: Homo sapiens
Category: Metabolite Pathway / Metabolic

Summary
Cardiolipin (CL) is an important component of the inner mitochondrial membrane where it constitutes about 20% of the total lipid composition. It is essential for the optimal function of numerous enzymes that are involved in mitochondrial energy metabolism (Wikipedia). Cardiolipin biosynthesis occurs mainly in the mitochondria, but there also exists an alternative synthesis route for CDP-diacylglycerol that takes place in the endoplasmic reticulum. This second route may supplement this pathway. All membrane-localized enzymes are coloured dark green in the image. First, dihydroxyacetone phosphate (or glycerone phosphate) from glycolysis is used by the cytosolic enzyme glycerol-3-phosphate dehydrogenase [NAD(+)] to synthesize sn-glycerol 3-phosphate. Second, the mitochondrial outer membrane enzyme glycerol-3-phosphate acyltransferase esterifies an acyl-group to the sn-1 position of sn-glycerol 3-phosphate to form 1-acyl-sn-glycerol 3-phosphate (lysophosphatidic acid or LPA). Third, the enzyme 1-acyl-sn-glycerol-3-phosphate acyltransferase converts LPA into phosphatidic acid (PA or 1,2-diacyl-sn-glycerol 3-phosphate) by esterifying an acyl-group to the sn-2 position of the glycerol backbone. PA is then transferred to the inner mitochondrial membrane to continue cardiolipin synthesis. Fourth, magnesium-dependent phosphatidate cytidylyltransferase catalyzes the conversion of PA into CDP-diacylglycerol. Fifth, CDP-diacylglycerol--glycerol-3-phosphate 3-phosphatidyltransferase synthesizes phosphatidylglycerophosphate (PGP). Sixth, phosphatidylglycerophosphatase and protein-tyrosine phosphatase dephosphorylates PGP to form phosphatidylglycerol (PG). Last, cardiolipin synthase catalyzes the synthesis of cardiolipin by transferring a phosphatidyl group from a second CDP-diacylglycerol to PG. It requires a divalent metal cation cofactor.

Reactions among these elements
1. Dihydroxyacetone phosphate + NADH => Glycerol 3-phosphate + NAD; enzyme: Glycerol-3-phosphate dehydrogenase [NAD(+)], cytoplasmic (GPD1)
2. Clupanodonoyl-CoA + Glycerol 3-phosphate => Coenzyme A + LysoPA(22:5(7Z,10Z,13Z,16Z,19Z)/0:0); enzyme: Glycerol-3-phosphate acyltransferase (GPAM)
3. LysoPA(22:5(7Z,10Z,13Z,16Z,19Z)/0:0) + Docosahexaenoyl-CoA => PA(22:5(7Z,10Z,13Z,16Z,19Z)/22:6(4Z,7Z,10Z,13Z,16Z,19Z)) + Coenzyme A; enzyme: 1-Acyl-sn-glycerol-3-phosphate acyltransferase epsilon (AGPAT5)
4. Cytidine triphosphate + PA(22:5(7Z,10Z,13Z,16Z,19Z)/22:6(4Z,7Z,10Z,13Z,16Z,19Z)) => Pyrophosphate + CDP-DG(22:5(7Z,10Z,13Z,16Z,19Z)/22:6(4Z,7Z,10Z,13Z,16Z,19Z)); enzyme: Phosphatidate cytidylyltransferase 2 (CDS2)
5. CDP-DG(22:5(7Z,10Z,13Z,16Z,19Z)/22:6(4Z,7Z,10Z,13Z,16Z,19Z)) + Glycerol 3-phosphate => PGP(22:5(7Z,10Z,13Z,16Z,19Z)/22:6(4Z,7Z,10Z,13Z,16Z,19Z)) + Cytidine monophosphate; enzyme: CDP-diacylglycerol--glycerol-3-phosphate 3-phosphatidyltransferase, mitochondrial (PGS1)

Proteins
Glycerol-3-phosphate dehydrogenase [NAD(+)], cytoplasmic (GPD1, P21695); 1-Acyl-sn-glycerol-3-phosphate acyltransferase epsilon (AGPAT5, Q9NUQ2); Phosphatidate cytidylyltransferase 2 (CDS2, O95674); CDP-diacylglycerol--glycerol-3-phosphate 3-phosphatidyltransferase, mitochondrial (PGS1, Q32NB8); Phosphatidylglycerophosphatase and protein-tyrosine phosphatase 1 (PTPMT1, Q8WUK0); Cardiolipin synthase (CRLS1, Q9UJA2); Glycerol-3-phosphate acyltransferase

Genes in the diagram
GPAM

Metabolites
CDP-DG(16:0/22:5(4Z,7Z,10Z,13Z,16Z)); CDP-DG(22:5(7Z,10Z,13Z,16Z,19Z)/22:6(4Z,7Z,10Z,13Z,16Z,19Z)); Clupanodonoyl-CoA; Coenzyme A; Cytidine monophosphate; Cytidine triphosphate; Dihydroxyacetone phosphate; Docosahexaenoyl-CoA; Glycerol 3-phosphate; Hydrogen Ion; LysoPA(22:5(7Z,10Z,13Z,16Z,19Z)/0:0); NAD; NADH; PA(22:5(7Z,10Z,13Z,16Z,19Z)/22:6(4Z,7Z,10Z,13Z,16Z,19Z)); PG(16:0/16:0); PGP(22:5(7Z,10Z,13Z,16Z,19Z)/22:6(4Z,7Z,10Z,13Z,16Z,19Z)); Phosphate; Pyrophosphate; Water

References
PMID 16678169, PMID 21173190, PMID 22409430, PMID 16460752, PMID 24549054, PMID 7772607, PMID 14702039, PMID 17974005